GCA_002925905.1 (dienerlab/2026_strain_course): L-ornithine degradation II (Stickland reaction)
Organism: an organism or community that the file does not name
7 reactions and 6 genes.

reaction | equation | compartment | EC | gene rule | PMID
rxn00395_c0: L-Arginine iminohydrolase | H2O + L-Arginine -> NH3 + Citrulline | cytosol | 3.5.3.6 | - | -
rxn00417_c0: glutamine racemase | L-Glutamine <-> D-Glutamine | cytosol | 5.1.1.10, 5.1.1.1 | PRDB01000001_1_548 or PRDB01000002_1_322 or PRDB01000004_1_66 or PRDB01000006_1_88 or PRDB01000015_1_111 | -
rxn00425_c0: serine racemase | L-Serine <-> D-Serine | cytosol | 5.1.1.10, 5.1.1.1 | PRDB01000001_1_548 or PRDB01000002_1_322 or PRDB01000004_1_66 or PRDB01000006_1_88 or PRDB01000015_1_111 | -
rxn00472_c0: ornithine racemase | Ornithine <-> D-Ornithine | cytosol | 5.1.1.10, 5.1.1.1 | PRDB01000001_1_548 or PRDB01000002_1_322 or PRDB01000004_1_66 or PRDB01000006_1_88 or PRDB01000015_1_111 | -
rxn00652_c0: 2-Amino-3-mercaptopropionic acid racemase | L-Cysteine <-> D-Cysteine | cytosol | 5.1.1.10, 5.1.1.1 | PRDB01000001_1_548 or PRDB01000002_1_322 or PRDB01000004_1_66 or PRDB01000006_1_88 or PRDB01000015_1_111 | -
rxn01019_c0: Carbamoyl-phosphate:L-ornithine carbamoyltransferase | Carbamoylphosphate + Ornithine -> Phosphate + H+ + Citrulline | cytosol | 2.1.3.3 | PRDB01000001_1_748 | -
rxn05955_c0: amino-acid racemase | L-Amino acid <-> D-Amino acid | cytosol | 5.1.1.10, 5.1.1.1 | PRDB01000001_1_548 or PRDB01000002_1_322 or PRDB01000004_1_66 or PRDB01000006_1_88 or PRDB01000015_1_111 | -

Genes: PRDB01000001_1_548, PRDB01000002_1_322, PRDB01000004_1_66, PRDB01000006_1_88, PRDB01000015_1_111, PRDB01000001_1_748